Pathway: Metabolic pathways - Microcystis panniformis (part 1 of 6)
KEGG pathway mpk01100
Organism: Microcystis panniformis (Prokaryotes > Bacteria > Cyanobacteriota > Microcystis)
Derived from the reference map by orthology, which does not show that the pathway is active here.
Class: Pathway map

Fatty acid biosynthesis, elongation (module M00083, complete in this genome)
1. Acetyl-[acyl-carrier protein] + Malonyl-[acyl-carrier protein] <=> Acetoacetyl-[acp]. Acetyl-[acyl-carrier protein] + Malonyl-[acyl-carrier protein] <=> Acetoacetyl-[acp] + CO2 + Acyl-carrier protein (R04355, EC 2.3.1.179). Catalysed by 3-oxoacyl-[acyl-carrier-protein] synthase II: VL20_2530, VL20_4107.
2. Acetoacetyl-[acp] <=> (3R)-3-Hydroxybutanoyl-[acyl-carrier protein]. (3R)-3-Hydroxybutanoyl-[acyl-carrier protein] + NADP+ <=> Acetoacetyl-[acp] + NADPH + H+ (R04533, EC 1.1.1.100). Catalysed by 3-oxoacyl-[acyl-carrier protein] reductase: VL20_3157.
3. (3R)-3-Hydroxybutanoyl-[acyl-carrier protein] <=> But-2-enoyl-[acyl-carrier protein]. (3R)-3-Hydroxybutanoyl-[acyl-carrier protein] <=> But-2-enoyl-[acyl-carrier protein] + H2O (R04428, EC 4.2.1.59). Catalysed by 3-hydroxyacyl-[acyl-carrier-protein] dehydratase: VL20_1417.
4. But-2-enoyl-[acyl-carrier protein] <=> Butyryl-[acp]. Butyryl-[acp] + NAD+ <=> But-2-enoyl-[acyl-carrier protein] + NADH + H+ (R04429, EC 1.3.1.9). Catalysed by enoyl-[acyl-carrier protein] reductase I: VL20_6259. Alternatively: Butyryl-[acp] + NADP+ <=> But-2-enoyl-[acyl-carrier protein] + NADPH + H+ (R04430, EC 1.3.1.10). Catalysed by enoyl-[acyl-carrier protein] reductase I: VL20_6259.
5. Butyryl-[acp] + Malonyl-[acyl-carrier protein] <=> 3-Oxohexanoyl-[acp]. Butyryl-[acp] + Malonyl-[acyl-carrier protein] <=> 3-Oxohexanoyl-[acp] + CO2 + Acyl-carrier protein (R04952, EC 2.3.1.179). Catalysed by 3-oxoacyl-[acyl-carrier-protein] synthase II: VL20_2530, VL20_4107.
6. 3-Oxohexanoyl-[acp] <=> (3R)-3-Hydroxyhexanoyl-[acyl-carrier protein]. (3R)-3-Hydroxyhexanoyl-[acyl-carrier protein] + NADP+ <=> 3-Oxohexanoyl-[acp] + NADPH + H+ (R04953, EC 1.1.1.100). Catalysed by 3-oxoacyl-[acyl-carrier protein] reductase: VL20_3157.
7. (3R)-3-Hydroxyhexanoyl-[acyl-carrier protein] <=> trans-Hex-2-enoyl-[acp]. (3R)-3-Hydroxyhexanoyl-[acyl-carrier protein] <=> trans-Hex-2-enoyl-[acp] + H2O (R04954, EC 4.2.1.59). Catalysed by 3-hydroxyacyl-[acyl-carrier-protein] dehydratase: VL20_1417.
8. trans-Hex-2-enoyl-[acp] <=> Hexanoyl-[acp]. Hexanoyl-[acp] + NAD+ <=> trans-Hex-2-enoyl-[acp] + NADH + H+ (R04955, EC 1.3.1.9). Catalysed by enoyl-[acyl-carrier protein] reductase I: VL20_6259. Alternatively: Hexanoyl-[acp] + NADP+ <=> trans-Hex-2-enoyl-[acp] + NADPH + H+ (R04956, EC 1.3.1.10). Catalysed by enoyl-[acyl-carrier protein] reductase I: VL20_6259.
9. Hexanoyl-[acp] + Malonyl-[acyl-carrier protein] <=> 3-Oxooctanoyl-[acp]. Hexanoyl-[acp] + Malonyl-[acyl-carrier protein] <=> 3-Oxooctanoyl-[acp] + CO2 + Acyl-carrier protein (R04957, EC 2.3.1.179). Catalysed by 3-oxoacyl-[acyl-carrier-protein] synthase II: VL20_2530, VL20_4107.
10. 3-Oxooctanoyl-[acp] <=> (3R)-3-Hydroxyoctanoyl-[acyl-carrier protein]. (3R)-3-Hydroxyoctanoyl-[acyl-carrier protein] + NADP+ <=> 3-Oxooctanoyl-[acp] + NADPH + H+ (R04536, EC 1.1.1.100). Catalysed by 3-oxoacyl-[acyl-carrier protein] reductase: VL20_3157.
11. (3R)-3-Hydroxyoctanoyl-[acyl-carrier protein] <=> trans-Oct-2-enoyl-[acp]. (3R)-3-Hydroxyoctanoyl-[acyl-carrier protein] <=> trans-Oct-2-enoyl-[acp] + H2O (R04537, EC 4.2.1.59). Catalysed by 3-hydroxyacyl-[acyl-carrier-protein] dehydratase: VL20_1417.
12. trans-Oct-2-enoyl-[acp] <=> Octanoyl-[acp]. Octanoyl-[acp] + NAD+ <=> trans-Oct-2-enoyl-[acp] + NADH + H+ (R04958, EC 1.3.1.9). Catalysed by enoyl-[acyl-carrier protein] reductase I: VL20_6259. Alternatively: Octanoyl-[acp] + NADP+ <=> trans-Oct-2-enoyl-[acp] + NADPH + H+ (R04959, EC 1.3.1.10). Catalysed by enoyl-[acyl-carrier protein] reductase I: VL20_6259.
13. Octanoyl-[acp] + Malonyl-[acyl-carrier protein] <=> 3-Oxodecanoyl-[acp]. Octanoyl-[acp] + Malonyl-[acyl-carrier protein] <=> 3-Oxodecanoyl-[acp] + CO2 + Acyl-carrier protein (R04960, EC 2.3.1.179). Catalysed by 3-oxoacyl-[acyl-carrier-protein] synthase II: VL20_2530, VL20_4107.
14. 3-Oxodecanoyl-[acp] <=> (3R)-3-Hydroxydecanoyl-[acyl-carrier protein]. (3R)-3-Hydroxydecanoyl-[acyl-carrier protein] + NADP+ <=> 3-Oxodecanoyl-[acp] + NADPH (R04534, EC 1.1.1.100). Catalysed by 3-oxoacyl-[acyl-carrier protein] reductase: VL20_3157.
15. (3R)-3-Hydroxydecanoyl-[acyl-carrier protein] <=> trans-Dec-2-enoyl-[acp]. (3R)-3-Hydroxydecanoyl-[acyl-carrier protein] <=> trans-Dec-2-enoyl-[acp] + H2O (R04535, EC 4.2.1.59). Catalysed by 3-hydroxyacyl-[acyl-carrier-protein] dehydratase: VL20_1417.
16. trans-Dec-2-enoyl-[acp] <=> Decanoyl-[acp]. Decanoyl-[acp] + NAD+ <=> trans-Dec-2-enoyl-[acp] + NADH + H+ (R04961, EC 1.3.1.9). Catalysed by enoyl-[acyl-carrier protein] reductase I: VL20_6259. Alternatively: Decanoyl-[acp] + NADP+ <=> trans-Dec-2-enoyl-[acp] + NADPH + H+ (R04962, EC 1.3.1.10). Catalysed by enoyl-[acyl-carrier protein] reductase I: VL20_6259.
17. Decanoyl-[acp] + Malonyl-[acyl-carrier protein] <=> 3-Oxododecanoyl-[acp]. Decanoyl-[acp] + Malonyl-[acyl-carrier protein] <=> 3-Oxododecanoyl-[acp] + CO2 + Acyl-carrier protein (R04963, EC 2.3.1.179). Catalysed by 3-oxoacyl-[acyl-carrier-protein] synthase II: VL20_2530, VL20_4107.
18. 3-Oxododecanoyl-[acp] <=> (3R)-3-Hydroxydodecanoyl-[acyl-carrier protein]. (3R)-3-Hydroxydodecanoyl-[acyl-carrier protein] + NADP+ <=> 3-Oxododecanoyl-[acp] + NADPH + H+ (R04964, EC 1.1.1.100). Catalysed by 3-oxoacyl-[acyl-carrier protein] reductase: VL20_3157.
19. (3R)-3-Hydroxydodecanoyl-[acyl-carrier protein] <=> trans-Dodec-2-enoyl-[acp]. (3R)-3-Hydroxydodecanoyl-[acyl-carrier protein] <=> trans-Dodec-2-enoyl-[acp] + H2O (R04965, EC 4.2.1.59). Catalysed by 3-hydroxyacyl-[acyl-carrier-protein] dehydratase: VL20_1417.
20. trans-Dodec-2-enoyl-[acp] <=> Dodecanoyl-[acyl-carrier protein]. Dodecanoyl-[acyl-carrier protein] + NAD+ <=> trans-Dodec-2-enoyl-[acp] + NADH + H+ (R04724, EC 1.3.1.9). Catalysed by enoyl-[acyl-carrier protein] reductase I: VL20_6259. Alternatively: Dodecanoyl-[acyl-carrier protein] + NADP+ <=> trans-Dodec-2-enoyl-[acp] + NADPH + H+ (R04725, EC 1.3.1.10). Catalysed by enoyl-[acyl-carrier protein] reductase I: VL20_6259.
21. Dodecanoyl-[acyl-carrier protein] + Malonyl-[acyl-carrier protein] <=> 3-Oxotetradecanoyl-[acp]. Dodecanoyl-[acyl-carrier protein] + Malonyl-[acyl-carrier protein] <=> 3-Oxotetradecanoyl-[acp] + CO2 + Acyl-carrier protein (R04726, EC 2.3.1.179). Catalysed by 3-oxoacyl-[acyl-carrier-protein] synthase II: VL20_2530, VL20_4107.
22. 3-Oxotetradecanoyl-[acp] <=> (3R)-3-Hydroxytetradecanoyl-[acyl-carrier protein]. (3R)-3-Hydroxytetradecanoyl-[acyl-carrier protein] + NADP+ <=> 3-Oxotetradecanoyl-[acp] + NADPH + H+ (R04566, EC 1.1.1.100). Catalysed by 3-oxoacyl-[acyl-carrier protein] reductase: VL20_3157.
23. (3R)-3-Hydroxytetradecanoyl-[acyl-carrier protein] <=> trans-Tetradec-2-enoyl-[acp]. (3R)-3-Hydroxytetradecanoyl-[acyl-carrier protein] <=> trans-Tetradec-2-enoyl-[acp] + H2O (R04568, EC 4.2.1.59). Catalysed by 3-hydroxyacyl-[acyl-carrier-protein] dehydratase: VL20_1417.
24. trans-Tetradec-2-enoyl-[acp] <=> Tetradecanoyl-[acp]. Tetradecanoyl-[acp] + NAD+ <=> trans-Tetradec-2-enoyl-[acp] + NADH + H+ (R04966, EC 1.3.1.9). Catalysed by enoyl-[acyl-carrier protein] reductase I: VL20_6259. Alternatively: Tetradecanoyl-[acp] + NADP+ <=> trans-Tetradec-2-enoyl-[acp] + NADPH + H+ (R04967, EC 1.3.1.10). Catalysed by enoyl-[acyl-carrier protein] reductase I: VL20_6259.
25. Tetradecanoyl-[acp] + Malonyl-[acyl-carrier protein] <=> 3-Oxohexadecanoyl-[acp]. Tetradecanoyl-[acp] + Malonyl-[acyl-carrier protein] <=> 3-Oxohexadecanoyl-[acp] + CO2 + Acyl-carrier protein (R04968, EC 2.3.1.179). Catalysed by 3-oxoacyl-[acyl-carrier-protein] synthase II: VL20_2530, VL20_4107.
26. 3-Oxohexadecanoyl-[acp] <=> (3R)-3-Hydroxypalmitoyl-[acyl-carrier protein]. (3R)-3-Hydroxypalmitoyl-[acyl-carrier protein] + NADP+ <=> 3-Oxohexadecanoyl-[acp] + NADPH + H+ (R04543, EC 1.1.1.100). Catalysed by 3-oxoacyl-[acyl-carrier protein] reductase: VL20_3157.
27. (3R)-3-Hydroxypalmitoyl-[acyl-carrier protein] <=> trans-Hexadec-2-enoyl-[acp]. (3R)-3-Hydroxypalmitoyl-[acyl-carrier protein] <=> trans-Hexadec-2-enoyl-[acp] + H2O (R04544, EC 4.2.1.59). Catalysed by 3-hydroxyacyl-[acyl-carrier-protein] dehydratase: VL20_1417.
28. trans-Hexadec-2-enoyl-[acp] <=> Hexadecanoyl-[acp]. Hexadecanoyl-[acp] + NAD+ <=> trans-Hexadec-2-enoyl-[acp] + NADH + H+ (R04969, EC 1.3.1.9). Catalysed by enoyl-[acyl-carrier protein] reductase I: VL20_6259. Alternatively: Hexadecanoyl-[acp] + NADP+ <=> trans-Hexadec-2-enoyl-[acp] + NADPH + H+ (R04970, EC 1.3.1.10). Catalysed by enoyl-[acyl-carrier protein] reductase I: VL20_6259.

Reductive pentose phosphate cycle (Calvin cycle) (module M00165, complete in this genome)
1. CO2 + D-Ribulose 1,5-bisphosphate <=> 3-Phospho-D-glycerate. D-Ribulose 1,5-bisphosphate + CO2 + H2O <=> 2 3-Phospho-D-glycerate (R00024, EC 4.1.1.39). Catalysed by ribulose-bisphosphate carboxylase large chain: VL20_3428; ribulose-bisphosphate carboxylase small chain: VL20_3426.
2. 3-Phospho-D-glycerate <=> 3-Phospho-D-glyceroyl phosphate. ATP + 3-Phospho-D-glycerate <=> ADP + 3-Phospho-D-glyceroyl phosphate (R01512, EC 2.7.2.3). Catalysed by phosphoglycerate kinase: VL20_2588.
3. 3-Phospho-D-glyceroyl phosphate <=> D-Glyceraldehyde 3-phosphate. D-Glyceraldehyde 3-phosphate + Orthophosphate + NAD+ <=> 3-Phospho-D-glyceroyl phosphate + NADH + H+ (R01061, EC 1.2.1.12, 1.2.1.59). Catalysed by glyceraldehyde 3-phosphate dehydrogenase (phosphorylating): VL20_5698; glyceraldehyde-3-phosphate dehydrogenase (NAD(P)+) (phosphorylating): VL20_4417. Alternatively: D-Glyceraldehyde 3-phosphate + Orthophosphate + NADP+ <=> 3-Phospho-D-glyceroyl phosphate + NADPH + H+ (R01063, EC 1.2.1.59). Catalysed by glyceraldehyde-3-phosphate dehydrogenase (NAD(P)+) (phosphorylating): VL20_4417.
4. D-Glyceraldehyde 3-phosphate <=> Glycerone phosphate (R01015, EC 5.3.1.1). Catalysed by triosephosphate isomerase (TIM): VL20_2381.
5. D-Glyceraldehyde 3-phosphate + Glycerone phosphate <=> D-Fructose 1,6-bisphosphate. D-Fructose 1,6-bisphosphate <=> Glycerone phosphate + D-Glyceraldehyde 3-phosphate (R01068, EC 4.1.2.13). Catalysed by fructose-bisphosphate aldolase, class II: VL20_798.
6. D-Fructose 1,6-bisphosphate <=> D-Fructose 6-phosphate. D-Fructose 1,6-bisphosphate + H2O <=> D-Fructose 6-phosphate + Orthophosphate (R00762, EC 3.1.3.11). Catalysed by fructose-1,6-bisphosphatase I: VL20_3917; fructose-1,6-bisphosphatase II / sedoheptulose-1,7-bisphosphatase: VL20_5301.
7. D-Fructose 6-phosphate + D-Glyceraldehyde 3-phosphate <=> D-Erythrose 4-phosphate + D-Xylulose 5-phosphate (R01067, EC 2.2.1.1). Catalysed by transketolase: VL20_2421, VL20_2422, VL20_4106.
8. D-Erythrose 4-phosphate + Glycerone phosphate <=> Sedoheptulose 1,7-bisphosphate. Sedoheptulose 1,7-bisphosphate <=> Glycerone phosphate + D-Erythrose 4-phosphate (R01829, EC 4.1.2.13). Catalysed by fructose-bisphosphate aldolase, class II: VL20_798.
9. From the product of step 7: D-Erythrose 4-phosphate + D-Fructose 6-phosphate <=> Sedoheptulose 7-phosphate + D-Glyceraldehyde 3-phosphate. Sedoheptulose 7-phosphate + D-Glyceraldehyde 3-phosphate <=> D-Erythrose 4-phosphate + D-Fructose 6-phosphate (R08575, EC 2.2.1.2). Catalysed by transaldolase: VL20_2660.
10. From the product of step 8: Sedoheptulose 1,7-bisphosphate <=> Sedoheptulose 7-phosphate. Sedoheptulose 1,7-bisphosphate + H2O <=> Sedoheptulose 7-phosphate + Orthophosphate (R01845, EC 3.1.3.11, 3.1.3.37). Catalysed by fructose-1,6-bisphosphatase II / sedoheptulose-1,7-bisphosphatase: VL20_5301.
11. Sedoheptulose 7-phosphate + D-Glyceraldehyde 3-phosphate <=> D-Ribose 5-phosphate + D-Xylulose 5-phosphate (R01641, EC 2.2.1.1). Catalysed by transketolase: VL20_2421, VL20_2422, VL20_4106.
12. D-Ribose 5-phosphate <=> D-Ribulose 5-phosphate (R01056, EC 5.3.1.6). Catalysed by ribose 5-phosphate isomerase A: VL20_501.
13. From the product of step 11: D-Xylulose 5-phosphate <=> D-Ribulose 5-phosphate. D-Ribulose 5-phosphate <=> D-Xylulose 5-phosphate (R01529, EC 5.1.3.1). Catalysed by ribulose-phosphate 3-epimerase: VL20_2238.
14. D-Ribulose 5-phosphate <=> D-Ribulose 1,5-bisphosphate. ATP + D-Ribulose 5-phosphate <=> ADP + D-Ribulose 1,5-bisphosphate (R01523, EC 2.7.1.19). Catalysed by phosphoribulokinase: VL20_5540.

Tocopherol/tocotorienol biosynthesis, homogentisate + phytyl/geranylgeranyl-PP => tocopherol/tocotorienol (module M00112, complete in this genome)
1. Phytyl diphosphate + Homogentisate <=> 2-Methyl-6-phytylquinol. Phytyl diphosphate + Homogentisate <=> 2-Methyl-6-phytylquinol + Diphosphate + CO2 (R07500, EC 2.5.1.115). Catalysed by homogentisate phytyltransferase / homogentisate geranylgeranyltransferase: VL20_3746.
2. 2-Methyl-6-phytylquinol <=> 2,3-Dimethyl-5-phytylquinol. 2-Methyl-6-phytylquinol + S-Adenosyl-L-methionine <=> 2,3-Dimethyl-5-phytylquinol + S-Adenosyl-L-homocysteine (R07501, EC 2.1.1.295). Catalysed by MPBQ/MSBQ methyltransferase: VL20_1779, VL20_6363.
3. 2,3-Dimethyl-5-phytylquinol <=> gamma-Tocopherol (R07502, EC 5.5.1.24). Catalysed by tocopherol cyclase: VL20_741.
4. gamma-Tocopherol <=> alpha-Tocopherol. S-Adenosyl-L-methionine + gamma-Tocopherol <=> S-Adenosyl-L-homocysteine + alpha-Tocopherol (R07236, EC 2.1.1.95). Catalysed by tocopherol O-methyltransferase: VL20_4041.
5. From the product of step 1: 2-Methyl-6-phytylquinol <=> delta-Tocopherol (R07503, EC 5.5.1.24). Catalysed by tocopherol cyclase: VL20_741.
6. delta-Tocopherol <=> beta-Tocopherol. delta-Tocopherol + S-Adenosyl-L-methionine <=> beta-Tocopherol + S-Adenosyl-L-homocysteine (R07504, EC 2.1.1.95). Catalysed by tocopherol O-methyltransferase: VL20_4041.
7. From the substrate of step 1: Geranylgeranyl diphosphate + Homogentisate <=> 6-Geranylgeranyl-2-methylbenzene-1,4-diol. Geranylgeranyl diphosphate + Homogentisate <=> Diphosphate + 6-Geranylgeranyl-2-methylbenzene-1,4-diol + CO2 (R10708, EC 2.5.1.116). Catalysed by homogentisate phytyltransferase / homogentisate geranylgeranyltransferase: VL20_3746.
8. 6-Geranylgeranyl-2-methylbenzene-1,4-diol <=> 6-Geranylgeranyl-2,3-dimethylbenzene-1,4-diol. S-Adenosyl-L-methionine + 6-Geranylgeranyl-2-methylbenzene-1,4-diol <=> S-Adenosyl-L-homocysteine + 6-Geranylgeranyl-2,3-dimethylbenzene-1,4-diol (R10710, EC 2.1.1.295). Catalysed by MPBQ/MSBQ methyltransferase: VL20_1779, VL20_6363.
9. 6-Geranylgeranyl-2,3-dimethylbenzene-1,4-diol <=> gamma-Tocotrienol. gamma-Tocotrienol <=> 6-Geranylgeranyl-2,3-dimethylbenzene-1,4-diol (R10624, EC 5.5.1.24). Catalysed by tocopherol cyclase: VL20_741.
10. gamma-Tocotrienol <=> alpha-Tocotrienol. S-Adenosyl-L-methionine + gamma-Tocotrienol <=> S-Adenosyl-L-homocysteine + alpha-Tocotrienol (R10491, EC 2.1.1.95). Catalysed by tocopherol O-methyltransferase: VL20_4041.
11. From the product of step 7: 6-Geranylgeranyl-2-methylbenzene-1,4-diol <=> delta-Tocotrienol. delta-Tocotrienol <=> 6-Geranylgeranyl-2-methylbenzene-1,4-diol (R10623, EC 5.5.1.24). Catalysed by tocopherol cyclase: VL20_741.
12. delta-Tocotrienol <=> beta-Tocotrienol. S-Adenosyl-L-methionine + delta-Tocotrienol <=> S-Adenosyl-L-homocysteine + beta-Tocotrienol (R10492, EC 2.1.1.95). Catalysed by tocopherol O-methyltransferase: VL20_4041.

Pentose phosphate pathway (Pentose phosphate cycle) (module M00004, complete in this genome)
1. beta-D-Glucose 6-phosphate <=> D-Glucono-1,5-lactone 6-phosphate. beta-D-Glucose 6-phosphate + NADP+ <=> D-Glucono-1,5-lactone 6-phosphate + NADPH + H+ (R02736, EC 1.1.1.363, 1.1.1.49). Catalysed by glucose-6-phosphate 1-dehydrogenase: VL20_2584. Alternatively: beta-D-Glucose 6-phosphate + NAD+ <=> D-Glucono-1,5-lactone 6-phosphate + NADH + H+ (R10907, EC 1.1.1.363). Catalysed by glucose-6-phosphate 1-dehydrogenase: VL20_2584.
2. D-Glucono-1,5-lactone 6-phosphate <=> 6-Phospho-D-gluconate. D-Glucono-1,5-lactone 6-phosphate + H2O <=> 6-Phospho-D-gluconate (R02035, EC 3.1.1.31). Catalysed by 6-phosphogluconolactonase: VL20_2377.
3. 6-Phospho-D-gluconate <=> D-Ribulose 5-phosphate. 6-Phospho-D-gluconate + NADP+ <=> D-Ribulose 5-phosphate + CO2 + NADPH + H+ (R01528, EC 1.1.1.44). Catalysed by 6-phosphogluconate dehydrogenase: VL20_4704. Alternatively: 6-Phospho-D-gluconate + NAD+ <=> D-Ribulose 5-phosphate + CO2 + NADH + H+ (R10221, EC 1.1.1.343). Catalysed by 6-phosphogluconate dehydrogenase: VL20_4704.
4. D-Ribulose 5-phosphate <=> D-Xylulose 5-phosphate. Reaction R01529 (VL20_2238), as in step 13 of module M00165.
5. From the product of step 3: D-Ribulose 5-phosphate <=> D-Ribose 5-phosphate. Reaction R01056 (VL20_501), as in step 12 of module M00165.
6. D-Ribose 5-phosphate + D-Xylulose 5-phosphate <=> Sedoheptulose 7-phosphate + D-Glyceraldehyde 3-phosphate. Reaction R01641 (VL20_2421, VL20_2422, VL20_4106), as in step 11 of module M00165.
7. Sedoheptulose 7-phosphate + D-Glyceraldehyde 3-phosphate <=> D-Erythrose 4-phosphate + D-Fructose 6-phosphate. Reaction R08575 (VL20_2660), as in step 9 of module M00165.
8. D-Erythrose 4-phosphate + D-Xylulose 5-phosphate <=> D-Fructose 6-phosphate + D-Glyceraldehyde 3-phosphate. Reaction R01067 (VL20_2421, VL20_2422, VL20_4106), as in step 7 of module M00165.
9. D-Fructose 6-phosphate <=> alpha-D-Glucose 6-phosphate. alpha-D-Glucose 6-phosphate <=> D-Fructose 6-phosphate (R13199, EC 5.3.1.9). Catalysed by glucose-6-phosphate isomerase: VL20_5786.
10. alpha-D-Glucose 6-phosphate <=> beta-D-Glucose 6-phosphate (R02739, EC 5.3.1.9). Catalysed by glucose-6-phosphate isomerase: VL20_5786.

Valine/isoleucine biosynthesis, pyruvate => valine / 2-oxobutanoate => isoleucine (module M00019, complete in this genome)
1. Pyruvate <=> (S)-2-Acetolactate. (S)-2-Acetolactate + CO2 <=> 2 Pyruvate (R00226, EC 2.2.1.6). Catalysed by acetolactate synthase I/II/III large subunit: VL20_1361, VL20_5861; acetolactate synthase I/III small subunit: VL20_3449.
2. (S)-2-Acetolactate <=> 3-Hydroxy-3-methyl-2-oxobutanoic acid (R05071, EC 1.1.1.86). Catalysed by ketol-acid reductoisomerase: VL20_6488.
3. 3-Hydroxy-3-methyl-2-oxobutanoic acid => (R)-2,3-Dihydroxy-3-methylbutanoate. (R)-2,3-Dihydroxy-3-methylbutanoate + NADP+ <=> 3-Hydroxy-3-methyl-2-oxobutanoic acid + NADPH + H+ (R04440, EC 1.1.1.86). Catalysed by ketol-acid reductoisomerase: VL20_6488.
Alternative to steps 2-3: (S)-2-Acetolactate => (R)-2,3-Dihydroxy-3-methylbutanoate. (R)-2,3-Dihydroxy-3-methylbutanoate + NADP+ <=> (S)-2-Acetolactate + NADPH + H+ (R04439, EC 1.1.1.86). Catalysed by ketol-acid reductoisomerase: VL20_6488.
4. (R)-2,3-Dihydroxy-3-methylbutanoate <=> 3-Methyl-2-oxobutanoic acid. (R)-2,3-Dihydroxy-3-methylbutanoate <=> 3-Methyl-2-oxobutanoic acid + H2O (R04441, EC 4.2.1.9). Catalysed by dihydroxy-acid dehydratase: VL20_5261.
5. 3-Methyl-2-oxobutanoic acid <=> L-Valine. L-Valine + 2-Oxoglutarate <=> 3-Methyl-2-oxobutanoic acid + L-Glutamate (R01214, EC 2.6.1.42). Catalysed by branched-chain amino acid aminotransferase: VL20_5615.
6. New starting compound: 2-Oxobutanoate <=> (S)-2-Aceto-2-hydroxybutanoate. Pyruvate + 2-Oxobutanoate <=> (S)-2-Aceto-2-hydroxybutanoate + CO2 (R08648, EC 2.2.1.6). Catalysed by acetolactate synthase I/II/III large subunit: VL20_1361, VL20_5861; acetolactate synthase I/III small subunit: VL20_3449.
7. (S)-2-Aceto-2-hydroxybutanoate <=> (R)-3-Hydroxy-3-methyl-2-oxopentanoate (R05069, EC 1.1.1.86). Catalysed by ketol-acid reductoisomerase: VL20_6488.
8. (R)-3-Hydroxy-3-methyl-2-oxopentanoate => (R)-2,3-Dihydroxy-3-methylpentanoate. (R)-2,3-Dihydroxy-3-methylpentanoate + NADP+ <=> (R)-3-Hydroxy-3-methyl-2-oxopentanoate + NADPH + H+ (R05068, EC 1.1.1.86). Catalysed by ketol-acid reductoisomerase: VL20_6488.
9. (R)-2,3-Dihydroxy-3-methylpentanoate <=> (S)-3-Methyl-2-oxopentanoic acid. (R)-2,3-Dihydroxy-3-methylpentanoate <=> (S)-3-Methyl-2-oxopentanoic acid + H2O (R05070, EC 4.2.1.9). Catalysed by dihydroxy-acid dehydratase: VL20_5261.
10. (S)-3-Methyl-2-oxopentanoic acid <=> L-Isoleucine. L-Isoleucine + 2-Oxoglutarate <=> (S)-3-Methyl-2-oxopentanoic acid + L-Glutamate (R02199, EC 2.6.1.42). Catalysed by branched-chain amino acid aminotransferase: VL20_5615.

Glycolysis (Embden-Meyerhof pathway), glucose => pyruvate (module M00001, complete in this genome)
1. alpha-D-Glucose <=> alpha-D-Glucose 6-phosphate. ATP + alpha-D-Glucose <=> ADP + alpha-D-Glucose 6-phosphate (R01786, EC 2.7.1.2). Catalysed by glucokinase: VL20_4953; glucokinase: VL20_4074.
2. alpha-D-Glucose 6-phosphate <=> D-Fructose 6-phosphate. Reaction R13199 (VL20_5786), as in step 9 of module M00004.
3. D-Fructose 6-phosphate <=> D-Fructose 1,6-bisphosphate. ATP + D-Fructose 6-phosphate <=> ADP + D-Fructose 1,6-bisphosphate (R00756, EC 2.7.1.11). Catalysed by ATP-dependent phosphofructokinase / diphosphate-dependent phosphofructokinase: VL20_1568, VL20_5513.
4. D-Fructose 1,6-bisphosphate <=> Glycerone phosphate + D-Glyceraldehyde 3-phosphate. Reaction R01068 (VL20_798), as in step 5 of module M00165.
5. Glycerone phosphate <=> D-Glyceraldehyde 3-phosphate. Reaction R01015 (VL20_2381), as in step 4 of module M00165.
6. D-Glyceraldehyde 3-phosphate <=> 3-Phospho-D-glyceroyl phosphate. Reaction R01061 (VL20_5698, VL20_4417), as in step 3 of module M00165. Alternatively: Reaction R01063 (VL20_4417), as in step 3 of module M00165.
7. 3-Phospho-D-glyceroyl phosphate <=> 3-Phospho-D-glycerate. Reaction R01512 (VL20_2588), as in step 2 of module M00165.
8. 3-Phospho-D-glycerate <=> 2-Phospho-D-glycerate. 2-Phospho-D-glycerate <=> 3-Phospho-D-glycerate (R01518, EC 5.4.2.11, 5.4.2.12). Catalysed by 2,3-bisphosphoglycerate-dependent phosphoglycerate mutase: VL20_406; 2,3-bisphosphoglycerate-independent phosphoglycerate mutase: VL20_6083.
9. 2-Phospho-D-glycerate <=> Phosphoenolpyruvate. 2-Phospho-D-glycerate <=> Phosphoenolpyruvate + H2O (R00658, EC 4.2.1.11). Catalysed by enolase 1/2/3: VL20_5725.
10. Phosphoenolpyruvate <=> Pyruvate. ATP + Pyruvate <=> ADP + Phosphoenolpyruvate (R00200, EC 2.7.1.40). Catalysed by pyruvate kinase: VL20_1230, VL20_407, VL20_5177.

Heme biosynthesis, plants and bacteria, glutamate => heme (module M00121, complete in this genome)
1. L-Glutamate <=> L-Glutamyl-tRNA(Glu). tRNA(Glu) + L-Glutamate + ATP <=> L-Glutamyl-tRNA(Glu) + Diphosphate + AMP (R05578, EC 6.1.1.17). Catalysed by glutamyl-tRNA synthetase: VL20_1569.
2. L-Glutamyl-tRNA(Glu) <=> (S)-4-Amino-5-oxopentanoate. L-Glutamyl-tRNA(Glu) + NADPH + H+ <=> (S)-4-Amino-5-oxopentanoate + tRNA(Glu) + NADP+ (R04109, EC 1.2.1.70). Catalysed by glutamyl-tRNA reductase: VL20_5300.
3. (S)-4-Amino-5-oxopentanoate <=> 5-Aminolevulinate. 5-Aminolevulinate <=> (S)-4-Amino-5-oxopentanoate (R02272, EC 5.4.3.8). Catalysed by glutamate-1-semialdehyde 2,1-aminomutase: VL20_5569.
4. 5-Aminolevulinate <=> Porphobilinogen. 2 5-Aminolevulinate <=> Porphobilinogen + 2 H2O (R00036, EC 4.2.1.24). Catalysed by porphobilinogen synthase: VL20_2846, VL20_3853.
5. Porphobilinogen <=> Hydroxymethylbilane. 4 Porphobilinogen + H2O <=> Hydroxymethylbilane + 4 Ammonia (R00084, EC 2.5.1.61). Catalysed by hydroxymethylbilane synthase: VL20_2733.
6. Hydroxymethylbilane <=> Uroporphyrinogen III. Hydroxymethylbilane <=> Uroporphyrinogen III + H2O (R03165, EC 4.2.1.75). Catalysed by uroporphyrinogen III methyltransferase / synthase: VL20_414.
7. Uroporphyrinogen III <=> Coproporphyrinogen III. Uroporphyrinogen III <=> Coproporphyrinogen III + 4 CO2 (R03197, EC 4.1.1.37). Catalysed by uroporphyrinogen decarboxylase: VL20_5390.
8. Coproporphyrinogen III <=> Protoporphyrinogen IX. Coproporphyrinogen III + Oxygen <=> Protoporphyrinogen IX + 2 CO2 + 2 H2O (R03220, EC 1.3.3.3). Catalysed by coproporphyrinogen III oxidase: VL20_1138.
9. Protoporphyrinogen IX <=> Protoporphyrin. Protoporphyrinogen IX + 3 Acceptor <=> Protoporphyrin + 3 Reduced acceptor (R12605, EC 1.3.99.-). Catalysed by protoporphyrinogen IX oxidase: VL20_3899.
10. Protoporphyrin <=> Heme. Protoporphyrin + Fe2+ <=> Heme + 2 H+ (R00310, EC 4.98.1.1). Catalysed by protoporphyrin/coproporphyrin ferrochelatase: VL20_3181.

C5 isoprenoid biosynthesis, non-mevalonate pathway (module M00096, complete in this genome)
1. D-Glyceraldehyde 3-phosphate + Pyruvate <=> 1-Deoxy-D-xylulose 5-phosphate. Pyruvate + D-Glyceraldehyde 3-phosphate <=> 1-Deoxy-D-xylulose 5-phosphate + CO2 (R05636, EC 2.2.1.7). Catalysed by 1-deoxy-D-xylulose-5-phosphate synthase: VL20_2102.
2. 1-Deoxy-D-xylulose 5-phosphate <=> 2-C-Methyl-D-erythritol 4-phosphate. 2-C-Methyl-D-erythritol 4-phosphate + NADP+ <=> 1-Deoxy-D-xylulose 5-phosphate + NADPH + H+ (R05688, EC 1.1.1.267). Catalysed by 1-deoxy-D-xylulose-5-phosphate reductoisomerase: VL20_2977.
3. 2-C-Methyl-D-erythritol 4-phosphate <=> 4-(Cytidine 5'-diphospho)-2-C-methyl-D-erythritol. 2-C-Methyl-D-erythritol 4-phosphate + CTP <=> 4-(Cytidine 5'-diphospho)-2-C-methyl-D-erythritol + Diphosphate (R05633, EC 2.7.7.60). Catalysed by 2-C-methyl-D-erythritol 4-phosphate cytidylyltransferase: VL20_6034.
4. 4-(Cytidine 5'-diphospho)-2-C-methyl-D-erythritol <=> 2-Phospho-4-(cytidine 5'-diphospho)-2-C-methyl-D-erythritol. 4-(Cytidine 5'-diphospho)-2-C-methyl-D-erythritol + ATP <=> 2-Phospho-4-(cytidine 5'-diphospho)-2-C-methyl-D-erythritol + ADP (R05634, EC 2.7.1.148). Catalysed by 4-diphosphocytidyl-2-C-methyl-D-erythritol kinase: VL20_1335.
5. 2-Phospho-4-(cytidine 5'-diphospho)-2-C-methyl-D-erythritol <=> 2-C-Methyl-D-erythritol 2,4-cyclodiphosphate. 2-Phospho-4-(cytidine 5'-diphospho)-2-C-methyl-D-erythritol <=> 2-C-Methyl-D-erythritol 2,4-cyclodiphosphate + CMP (R05637, EC 4.6.1.12). Catalysed by 2-C-methyl-D-erythritol 2,4-cyclodiphosphate synthase: VL20_1736.
6. 2-C-Methyl-D-erythritol 2,4-cyclodiphosphate <=> 1-Hydroxy-2-methyl-2-butenyl 4-diphosphate. 2-C-Methyl-D-erythritol 2,4-cyclodiphosphate + 2 Reduced ferredoxin <=> 1-Hydroxy-2-methyl-2-butenyl 4-diphosphate + H2O + 2 Oxidized ferredoxin (R08689, EC 1.17.7.1). Catalysed by (E)-4-hydroxy-3-methylbut-2-enyl-diphosphate synthase: VL20_5199. Alternatively: 1-Hydroxy-2-methyl-2-butenyl 4-diphosphate + H2O + Oxidized flavodoxin <=> 2-C-Methyl-D-erythritol 2,4-cyclodiphosphate + Reduced flavodoxin (R10859, EC 1.17.7.3). Catalysed by (E)-4-hydroxy-3-methylbut-2-enyl-diphosphate synthase: VL20_5199.
7. 1-Hydroxy-2-methyl-2-butenyl 4-diphosphate <=> Isopentenyl diphosphate. 1-Hydroxy-2-methyl-2-butenyl 4-diphosphate + 2 Reduced ferredoxin + 2 H+ <=> Isopentenyl diphosphate + 2 Oxidized ferredoxin + H2O (R05884, EC 1.17.7.4). Catalysed by 4-hydroxy-3-methylbut-2-en-1-yl diphosphate reductase: VL20_4605.
8. Isopentenyl diphosphate <=> Dimethylallyl diphosphate (R01123, EC 5.3.3.2). Catalysed by isopentenyl-diphosphate Delta-isomerase: VL20_294.

Lysine biosynthesis, DAP aminotransferase pathway, aspartate => lysine (module M00527, complete in this genome)
1. L-Aspartate <=> 4-Phospho-L-aspartate. ATP + L-Aspartate <=> ADP + 4-Phospho-L-aspartate (R00480, EC 2.7.2.4). Catalysed by aspartate kinase: VL20_2793.
2. 4-Phospho-L-aspartate <=> L-Aspartate 4-semialdehyde. L-Aspartate 4-semialdehyde + Orthophosphate + NADP+ <=> 4-Phospho-L-aspartate + NADPH + H+ (R02291, EC 1.2.1.11). Catalysed by aspartate-semialdehyde dehydrogenase: VL20_2097.
3. L-Aspartate 4-semialdehyde <=> (2S,4S)-4-Hydroxy-2,3,4,5-tetrahydrodipicolinate. L-Aspartate 4-semialdehyde + Pyruvate <=> (2S,4S)-4-Hydroxy-2,3,4,5-tetrahydrodipicolinate + H2O (R10147, EC 4.3.3.7). Catalysed by 4-hydroxy-tetrahydrodipicolinate synthase: VL20_2099.
4. (2S,4S)-4-Hydroxy-2,3,4,5-tetrahydrodipicolinate <=> 2,3,4,5-Tetrahydrodipicolinate. 2,3,4,5-Tetrahydrodipicolinate + NAD+ + H2O <=> (2S,4S)-4-Hydroxy-2,3,4,5-tetrahydrodipicolinate + NADH + H+ (R04198, EC 1.17.1.8). Catalysed by 4-hydroxy-tetrahydrodipicolinate reductase: VL20_4147. Alternatively: 2,3,4,5-Tetrahydrodipicolinate + NADP+ + H2O <=> (2S,4S)-4-Hydroxy-2,3,4,5-tetrahydrodipicolinate + NADPH + H+ (R04199, EC 1.17.1.8). Catalysed by 4-hydroxy-tetrahydrodipicolinate reductase: VL20_4147.
5. 2,3,4,5-Tetrahydrodipicolinate <=> LL-2,6-Diaminoheptanedioate. LL-2,6-Diaminoheptanedioate + 2-Oxoglutarate <=> 2,3,4,5-Tetrahydrodipicolinate + L-Glutamate + H2O (R07613, EC 2.6.1.83). Catalysed by LL-diaminopimelate aminotransferase: VL20_2542, VL20_5967.
6. LL-2,6-Diaminoheptanedioate <=> meso-2,6-Diaminoheptanedioate (R02735, EC 5.1.1.7). Catalysed by diaminopimelate epimerase: VL20_705.
7. meso-2,6-Diaminoheptanedioate <=> L-Lysine. meso-2,6-Diaminoheptanedioate <=> L-Lysine + CO2 (R00451, EC 4.1.1.20). Catalysed by diaminopimelate decarboxylase: VL20_2638, VL20_4369.

Citrate cycle, first carbon oxidation, oxaloacetate => 2-oxoglutarate (module M00010, complete in this genome)
1. Oxaloacetate + Acetyl-CoA <=> Citrate. Citrate + CoA <=> Acetyl-CoA + H2O + Oxaloacetate (R00351, EC 2.3.3.5). Catalysed by 2-methylcitrate synthase: VL20_1298.
2. Citrate <=> Isocitrate. Citrate <=> cis-Aconitate + H2O (R01325, EC 4.2.1.3). Catalysed by aconitate hydratase 2 / 2-methylisocitrate dehydratase: VL20_2284. Then: Isocitrate <=> cis-Aconitate + H2O (R01900, EC 4.2.1.3). Catalysed by aconitate hydratase 2 / 2-methylisocitrate dehydratase: VL20_2284. Alternatively: Citrate <=> Isocitrate (R01324, EC 4.2.1.3). Catalysed by aconitate hydratase 2 / 2-methylisocitrate dehydratase: VL20_2284.
3. Isocitrate <=> 2-Oxoglutarate. Isocitrate + NADP+ <=> Oxalosuccinate + NADPH + H+ (R01899, EC 1.1.1.42). Catalysed by isocitrate dehydrogenase: VL20_2156. Then: Oxalosuccinate <=> 2-Oxoglutarate + CO2 (R00268, EC 1.1.1.42). Catalysed by isocitrate dehydrogenase: VL20_2156. Alternatively: Isocitrate + NADP+ <=> 2-Oxoglutarate + CO2 + NADPH + H+ (R00267, EC 1.1.1.42). Catalysed by isocitrate dehydrogenase: VL20_2156. Alternatively: Isocitrate + NAD+ <=> 2-Oxoglutarate + CO2 + NADH + H+ (R00709, EC 1.1.1.41). Catalysed by isocitrate dehydrogenase (NAD+): VL20_4668.

PreQ1 biosynthesis, GTP => 7-Aminomethyl-7-deazaguanine (module M00988, complete in this genome)
1. GTP <=> Formamidopyrimidine nucleoside triphosphate. GTP + H2O <=> Formamidopyrimidine nucleoside triphosphate (R00428, EC 3.5.4.16). Catalysed by GTP cyclohydrolase IA: VL20_3854, VL20_4225.
2. Formamidopyrimidine nucleoside triphosphate <=> 2,5-Diaminopyrimidine nucleoside triphosphate. Formamidopyrimidine nucleoside triphosphate + H2O <=> 2,5-Diaminopyrimidine nucleoside triphosphate + Formate (R05046, EC 3.5.4.16). Catalysed by GTP cyclohydrolase IA: VL20_3854, VL20_4225.
3. 2,5-Diaminopyrimidine nucleoside triphosphate <=> 2,5-Diamino-6-(5'-triphosphoryl-3',4'-trihydroxy-2'-oxopentyl)-amino-4-oxopyrimidine (R05048, EC 3.5.4.16). Catalysed by GTP cyclohydrolase IA: VL20_3854, VL20_4225.
4. 2,5-Diamino-6-(5'-triphosphoryl-3',4'-trihydroxy-2'-oxopentyl)-amino-4-oxopyrimidine <=> 7,8-Dihydroneopterin 3'-triphosphate. 7,8-Dihydroneopterin 3'-triphosphate + H2O <=> 2,5-Diamino-6-(5'-triphosphoryl-3',4'-trihydroxy-2'-oxopentyl)-amino-4-oxopyrimidine (R04639, EC 3.5.4.16). Catalysed by GTP cyclohydrolase IA: VL20_3854, VL20_4225.
5. 7,8-Dihydroneopterin 3'-triphosphate <=> 6-Carboxy-5,6,7,8-tetrahydropterin. 7,8-Dihydroneopterin 3'-triphosphate + H2O <=> 6-Carboxy-5,6,7,8-tetrahydropterin + Acetaldehyde + Triphosphate (R09959, EC 4.1.2.50). Catalysed by 6-pyruvoyltetrahydropterin/6-carboxytetrahydropterin synthase: VL20_3345.
6. 6-Carboxy-5,6,7,8-tetrahydropterin <=> 7-Carboxy-7-carbaguanine. 6-Carboxy-5,6,7,8-tetrahydropterin <=> 7-Carboxy-7-carbaguanine + Ammonia (R10002, EC 4.3.99.3). Catalysed by 7-carboxy-7-deazaguanine synthase: VL20_4339.
7. 7-Carboxy-7-carbaguanine <=> 7-Cyano-7-carbaguanine. 2 ATP + Ammonia + 7-Carboxy-7-carbaguanine <=> 2 AMP + 2 Diphosphate + 7-Cyano-7-carbaguanine (R09978, EC 6.3.4.20). Catalysed by 7-cyano-7-deazaguanine synthase: VL20_4335.
8. 7-Cyano-7-carbaguanine <=> 7-Aminomethyl-7-carbaguanine. 7-Aminomethyl-7-carbaguanine + 2 NADP+ <=> 7-Cyano-7-carbaguanine + 2 NADPH + 2 H+ (R07605, EC 1.7.1.13). Catalysed by 7-cyano-7-deazaguanine reductase: VL20_5528.

UDP-MurNAc biosynthesis, Fru-6P => UDP-MurNAc (module M00995, complete in this genome)
1. D-Fructose 6-phosphate <=> D-Glucosamine 6-phosphate. L-Glutamine + D-Fructose 6-phosphate <=> L-Glutamate + D-Glucosamine 6-phosphate (R00768, EC 2.6.1.16). Catalysed by glutamine---fructose-6-phosphate transaminase (isomerizing): VL20_4269.
